Cardiolipin Biosynthesis CL(10:0/14:0/a-21:0/i-22:0) (SMP0177654, PW179346)

Organism: Homo sapiens
Category: Metabolic

Reactions among these elements:
1. Dihydroxyacetone phosphate + NADH => Glycerol 3-phosphate + NAD; catalyst: Glycerol-3-phosphate dehydrogenase [NAD(+)], cytoplasmic (GPD1)
2. Decanoyl-CoA + Glycerol 3-phosphate => Coenzyme A + LysoPA(10:0/0:0); catalyst: Glycerol-3-phosphate acyltransferase (GPAM), glycerol-3-phosphate acyltransferase
3. LysoPA(10:0/0:0) + Tetradecanoyl-CoA  => Coenzyme A + PA(10:0/14:0); catalyst: 1-Acyl-sn-glycerol-3-phosphate acyltransferase epsilon

Proteins:
Glycerol-3-phosphate dehydrogenase [NAD(+)], cytoplasmic (GPD1, P21695); 1-Acyl-sn-glycerol-3-phosphate acyltransferase epsilon (AGPAT5, Q9NUQ2); Phosphatidate cytidylyltransferase 2 (CDS2, O95674); CDP-diacylglycerol--glycerol-3-phosphate 3-phosphatidyltransferase, mitochondrial (PGS1, Q32NB8); Phosphatidylglycerophosphatase and protein-tyrosine phosphatase 1 (PTPMT1, Q8WUK0); Cardiolipin synthase (CRLS1, Q9UJA2); Glycerol-3-phosphate acyltransferase

Genes in the diagram:
GPAM

Metabolites:
CDP-DG(10:0/14:0); CDP-DG(a-21:0/i-22:0); Coenzyme A; Cytidine monophosphate; Cytidine triphosphate; Decanoyl-CoA; Dihydroxyacetone phosphate; Glycerol 3-phosphate; Hydrogen Ion; LysoPA(10:0/0:0); NAD; NADH; PA(10:0/14:0); PG(16:0/16:0); PGP(10:0/14:0); Phosphate; Pyrophosphate; Tetradecanoyl-CoA ; Water

Summary:
Cardiolipin (CL) is an important component of the inner mitochondrial membrane where it constitutes about 20% of the total lipid composition. It is essential for the optimal function of numerous enzymes that are involved in mitochondrial energy metabolism (Wikipedia). Cardiolipin biosynthesis occurs mainly in the mitochondria, but there also exists an alternative synthesis route for CDP-diacylglycerol that takes place in the endoplasmic reticulum. This second route may supplement this pathway. All membrane-localized enzymes are coloured dark green in the image. First, dihydroxyacetone phosphate (or glycerone phosphate) from glycolysis is used by the cytosolic enzyme glycerol-3-phosphate dehydrogenase [NAD(+)] to synthesize sn-glycerol 3-phosphate. Second, the mitochondrial outer membrane enzyme glycerol-3-phosphate acyltransferase esterifies an acyl-group to the sn-1 position of sn-glycerol 3-phosphate to form 1-acyl-sn-glycerol 3-phosphate (lysophosphatidic acid or LPA). Third, the enzyme 1-acyl-sn-glycerol-3-phosphate acyltransferase converts LPA into phosphatidic acid (PA or 1,2-diacyl-sn-glycerol 3-phosphate) by esterifying an acyl-group to the sn-2 position of the glycerol backbone. PA is then transferred to the inner mitochondrial membrane to continue cardiolipin synthesis. Fourth, magnesium-dependent phosphatidate cytidylyltransferase catalyzes the conversion of PA into CDP-diacylglycerol. Fifth, CDP-diacylglycerol--glycerol-3-phosphate 3-phosphatidyltransferase synthesizes phosphatidylglycerophosphate (PGP). Sixth, phosphatidylglycerophosphatase and protein-tyrosine phosphatase dephosphorylates PGP to form phosphatidylglycerol (PG). Last, cardiolipin synthase catalyzes the synthesis of cardiolipin by transferring a phosphatidyl group from a second CDP-diacylglycerol to PG. It requires a divalent metal cation cofactor.

References:
PMID 16678169, PMID 21173190, PMID 22409430, PMID 16460752, PMID 24549054, PMID 7772607, PMID 14702039, PMID 17974005